AGORA2 Hafnia alvei FB1: genome-scale metabolic model of Hafnia alvei FB1 (version 2.01)
AGORA2 reconstructs the metabolism of human-associated microbes: drafts from KBase/ModelSEED refined with the DEMETER pipeline (Heinken et al. 2023, PMID 36658342).

The model has 1679 reactions, 1419 metabolites and 825 genes. Metabolites by compartment: cytoplasm 1103, extracellular 158, periplasm 158.
Reactions are grouped by the subsystem they have in other AGORA2 strains.

Subsystems (reactions, genes):
- Transport, periplasmatic: 351, 0
- Glycerophospholipid metabolism: 190, 33
- Exchange/demand reaction: 166, 106
- Fatty acid synthesis: 119, 14
- Nucleotide interconversion: 69, 47
- Cell wall biosynthesis: 44, 21
- Glycolysis/gluconeogenesis: 35, 37
- Lipopolysaccharide biosynthesis: 30, 21
- Ubiquinone and other terpenoid-quinone biosynthesis: 28, 14
- Vitamin B12 metabolism: 26, 20
- Valine, leucine, and isoleucine metabolism: 25, 22
- Pyruvate metabolism: 25, 42
- Pentose phosphate pathway: 25, 33
- Arginine and proline metabolism: 24, 26
- Pyrimidine synthesis: 23, 18
- Citric acid cycle: 22, 26
- Folate metabolism: 22, 17
- Respiration: 22, 10
- Glycine, serine, alanine, and threonine metabolism: 21, 24
- NAD metabolism: 19, 18
- Peptide metabolism: 18, 8
- Starch and sucrose metabolism: 18, 13
- Methionine and cysteine metabolism: 17, 18
- Pentose and glucuronate interconversions: 16, 18
- Terpenoid backbone biosynthesis: 16, 9
- Histidine metabolism: 15, 14
- Aminosugar metabolism: 14, 13
- Tyrosine metabolism: 13, 15
- Vitamin B6 metabolism: 13, 9
- Vitamin B2 metabolism: 13, 13
- Purine catabolism: 12, 20
- Purine synthesis: 12, 11
- Phenylalanine metabolism: 12, 16
- Pyrimidine catabolism: 12, 7
- CoA synthesis: 11, 10
- Fructose and mannose metabolism: 11, 11
- Fatty acid oxidation: 10, 9
- Alanine and aspartate metabolism: 10, 12
- Glutamate metabolism: 9, 14
- Tryptophan metabolism: 9, 9
- Thiamine metabolism: 9, 9
- Heme synthesis: 9, 8
- Lysine metabolism: 9, 11
- Galactose metabolism: 9, 13
- Glyoxylate and dicarboxylate metabolism: 9, 17
- Glutathione metabolism: 7, 12
- Urea cycle: 6, 5
- Sulfur metabolism: 6, 8
- Propanoate metabolism: 5, 14
- Biotin metabolism: 5, 8
- Nitrogen metabolism: 5, 2
- Unassigned: 5, 3
- Butanoate metabolism: 4, 5
- Beta-alanine metabolism: 4, 5
- Nucleotide salvage pathway: 4, 4
- Others: 4, 7
- Cholesterol metabolism: 4, 3
- Tetrahydrobiopterin metabolism: 3, 2
- Inositol phosphate metabolism: 3, 1
- ROS detoxification: 3, 4
- Benzoate degradation: 2, 2
- Nucleotide sugar metabolism: 2, 2
- tRNA Charging: 2, 2
- Drug metabolism: 2, 0
- Carbon fixation pathways in prokaryotes: 1, 2
- Aminobenzoate degradation: 1, 1
- Ascorbate and aldarate metabolism: 1, 1
- Miscellaneous: 1, 2
- Biosynthesis of siderophore group nonribosomal peptides: 1, 2
- Squalene and cholesterol synthesis: 1, 1
- Oxidative phosphorylation: 1, 1
- Plant polysaccharide degradation: 1, 1
- Lipoate metabolism: 1, 1
- Selenoamino acid metabolism: 1, 1
- Reactions with no subsystem: 1, 0